One subsystem of KBase model GCF_000202835.1, a genome-scale metabolic model of Acidiphilium multivorum AIU301: 5 reactions and 6 genes.
The model file names no subsystems; reactions are grouped by the subsystem or pathway that their identifiers have in BiGG, VMH, KEGG or MetaCyc, so a group may be only a fragment of its pathway.

1. Biotin synthase, EC 2.8.1.6
   S-Adenosyl-L-methionine + S + Dethiobiotin => L-Methionine + H+ + BIOT + 5'-Deoxyadenosine  (cytosol)
   Genes: ACMV_RS10500

2. 2C-methyl-D-erythritol 2,4 cyclodiphosphate dehydratase
   NADH + H+ + 2-C-methyl-D-erythritol2-4-cyclodiphosphate => H2O + NAD + 1-Hydroxy-2-methyl-2-butenyl 4-diphosphate  (cytosol)
   Genes: ACMV_RS04335

3. thiazole phosphate synthesis
   ATP + L-Tyrosine + L-Cysteine + 1-deoxy-D-xylulose5-phosphate => H2O + CO2 + PPi + AMP + L-Alanine + 2 H+ + 4-Methyl-5--2-phosphoethyl-thiazole + 4-Hydroxy-benzylalcohol  (cytosol)
   Genes: ACMV_RS04580 and ACMV_RS09055 and ACMV_RS04585

4. Cobalt-precorrin-2 C(20)-methyltransferase, EC 2.1.1.151
   S-Adenosyl-L-methionine + 2 H+ + Cobalt-precorrin 2 <=> S-Adenosyl-homocysteine + Cobalt-precorrin 3  (cytosol)
   Genes: ACMV_RS17415

5. S-adenosylmethione:2-demethylmenaquinone methyltransferase
   S-Adenosyl-L-methionine + 2-Demethylmenaquinone 8 => S-Adenosyl-homocysteine + H+ + Menaquinone 8  (cytosol)

Genes: ACMV_RS10500, ACMV_RS04335, ACMV_RS04580, ACMV_RS09055, ACMV_RS04585, ACMV_RS17415

Subsystem: Cofactor and Prosthetic Group Biosynthesis